One subsystem of GCF_964251295.1 (pascalaldo/bigg_models_data), a genome-scale metabolic model of an organism or community that the file does not name: 8 reactions and 6 genes.
The model file names no subsystems; reactions are grouped by the subsystem or pathway that their identifiers have in BiGG, VMH, KEGG or MetaCyc, so a group may be only a fragment of its pathway.

1. Oxoglutarate dehydrogenase (dihydrolipoamide S-succinyltransferase), EC 2.3.1.61
   CoA + S Succinyldihydrolipoamide => Dihydrolipoamide + Succinyl-CoA  (cytosol)

2. Fumarase, EC 4.2.1.2
   Fumarate + H2O <=> L-Malate  (cytosol)
   Genes: CLOINNGCF_964251295_04140

3. Malate dehydrogenase, EC 1.1.1.299, 1.1.1.37
   L-Malate + NAD+ <=> H+ + NADH + Oxaloacetate  (cytosol)
   Genes: CLOINNGCF_964251295_00770

4. Citrate synthase, EC 2.3.3.1, 2.3.3.16, 2.3.3.3
   Acetyl-CoA + H2O + Oxaloacetate => Citrate + CoA + H+  (cytosol)
   Genes: CLOINNGCF_964251295_10075 or CLOINNGCF_964251295_20120

5. Aconitate hydratase, EC 4.2.1.3
   Citrate <=> Isocitrate  (cytosol)
   Genes: CLOINNGCF_964251295_20115

6. Aconitase (half-reaction B, Isocitrate hydro-lyase), EC 4.2.1.3
   Cis-Aconitate + H2O <=> Isocitrate  (cytosol)
   Genes: CLOINNGCF_964251295_20115

7. Isocitrate dehydrogenase (NADP), EC 1.1.1.42
   Isocitrate + NADP+ <=> 2-Oxoglutarate + CO2 + NADPH  (cytosol)
   Genes: CLOINNGCF_964251295_20125

8. Aconitase (half-reaction A, Citrate hydro-lyase), EC 4.2.1.3
   Citrate <=> Cis-Aconitate + H2O  (cytosol)
   Genes: CLOINNGCF_964251295_20115

Genes: CLOINNGCF_964251295_20115, CLOINNGCF_964251295_10075, CLOINNGCF_964251295_20120, CLOINNGCF_964251295_04140, CLOINNGCF_964251295_20125, CLOINNGCF_964251295_00770

Subsystem: Citric Acid Cycle